# Biosynthesis of cofactors - Pyricularia grisea
KEGG pathway pgri01240
Organism: Pyricularia grisea (Eukaryotes > Fungi > Ascomycetes > Sordariomycetes)
Derived from the reference map by orthology, which does not show that the pathway is active here.
Class: Pathway map

Heme biosynthesis, animals and fungi, glycine => heme (module M00868, complete in this genome):
Step 1: Glycine => 5-Aminolevulinate. Succinyl-CoA + Glycine <=> 5-Aminolevulinate + CoA + CO2 (R00830, EC 2.3.1.37). Catalysed by 5-aminolevulinate synthase: PgNI_00852.
Step 2: 5-Aminolevulinate => Porphobilinogen. 2 5-Aminolevulinate <=> Porphobilinogen + 2 H2O (R00036, EC 4.2.1.24). Catalysed by porphobilinogen synthase: PgNI_06391.
Step 3: Porphobilinogen => Hydroxymethylbilane. 4 Porphobilinogen + H2O <=> Hydroxymethylbilane + 4 Ammonia (R00084, EC 2.5.1.61). Catalysed by hydroxymethylbilane synthase: PgNI_01465.
Step 4: Hydroxymethylbilane => Uroporphyrinogen III. Hydroxymethylbilane <=> Uroporphyrinogen III + H2O (R03165, EC 4.2.1.75). Catalysed by uroporphyrinogen-III synthase: PgNI_01617.
Step 5: Uroporphyrinogen III => Coproporphyrinogen III. Uroporphyrinogen III <=> Coproporphyrinogen III + 4 CO2 (R03197, EC 4.1.1.37). Catalysed by uroporphyrinogen decarboxylase: PgNI_03871.
Step 6: Coproporphyrinogen III => Protoporphyrinogen IX. Coproporphyrinogen III + Oxygen <=> Protoporphyrinogen IX + 2 CO2 + 2 H2O (R03220, EC 1.3.3.3). Catalysed by coproporphyrinogen III oxidase: PgNI_08181.
Step 7: Protoporphyrinogen IX => Protoporphyrin. Protoporphyrinogen IX + 3 Oxygen <=> Protoporphyrin + 3 Hydrogen peroxide (R03222, EC 1.3.3.4). Catalysed by protoporphyrinogen/coproporphyrinogen III oxidase: PgNI_06333.
Step 8: Protoporphyrin => Heme. Protoporphyrin + Fe2+ <=> Heme + 2 H+ (R00310, EC 4.98.1.1). Catalysed by protoporphyrin/coproporphyrin ferrochelatase: PgNI_03988.

NAD biosynthesis, tryptophan => quinolinate => NAD (module M00912, complete in this genome):
Step 1: L-Tryptophan => L-Formylkynurenine. L-Tryptophan + Oxygen <=> L-Formylkynurenine (R00678, EC 1.13.11.52). Catalysed by indoleamine 2,3-dioxygenase: PgNI_02884, PgNI_08067, PgNI_08551.
Step 2: L-Formylkynurenine => L-Kynurenine. L-Formylkynurenine + H2O <=> Formate + L-Kynurenine (R01959, EC 3.5.1.9). Catalysed by kynurenine formamidase: PgNI_03287.
Step 3: L-Kynurenine => 3-Hydroxy-L-kynurenine. L-Kynurenine + Oxygen + NADPH + H+ <=> 3-Hydroxy-L-kynurenine + NADP+ + H2O (R01960, EC 1.14.13.9). Catalysed by kynurenine 3-monooxygenase: PgNI_01484, PgNI_08485.
Step 4: 3-Hydroxy-L-kynurenine => 3-Hydroxyanthranilate. 3-Hydroxy-L-kynurenine + H2O <=> 3-Hydroxyanthranilate + L-Alanine (R02668, EC 3.7.1.3). Catalysed by kynureninase: PgNI_08068.
Step 5: 3-Hydroxyanthranilate => 2-Amino-3-carboxymuconate semialdehyde. 3-Hydroxyanthranilate + Oxygen <=> 2-Amino-3-carboxymuconate semialdehyde (R02665, EC 1.13.11.6). Catalysed by 3-hydroxyanthranilate 3,4-dioxygenase: PgNI_08790.
Step 6: 2-Amino-3-carboxymuconate semialdehyde => Quinolinate. Quinolinate + H2O <=> 2-Amino-3-carboxymuconate semialdehyde (R04293). Non-enzymatic.
Step 7: Quinolinate => Nicotinate D-ribonucleotide. Nicotinate D-ribonucleotide + Diphosphate + CO2 <=> Quinolinate + 5-Phospho-alpha-D-ribose 1-diphosphate (R03348, EC 2.4.2.19). Catalysed by nicotinate-nucleotide pyrophosphorylase (carboxylating): PgNI_10327.
Step 8: Nicotinate D-ribonucleotide => Deamino-NAD+. ATP + Nicotinate D-ribonucleotide <=> Diphosphate + Deamino-NAD+ (R03005, EC 2.7.7.1, 2.7.7.18). Catalysed by nicotinamide mononucleotide adenylyltransferase: PgNI_04214.
Step 9: Deamino-NAD+ => NAD+. ATP + Deamino-NAD+ + L-Glutamine + H2O <=> AMP + Diphosphate + NAD+ + L-Glutamate (R00257, EC 6.3.5.1). Catalysed by NAD+ synthase (glutamine-hydrolysing): PgNI_11499.

Adenine ribonucleotide biosynthesis, IMP => ADP,ATP (module M00049, complete in this genome):
Step 1: IMP => N6-(1,2-Dicarboxyethyl)-AMP. GTP + IMP + L-Aspartate <=> GDP + Orthophosphate + N6-(1,2-Dicarboxyethyl)-AMP (R01135, EC 6.3.4.4). Catalysed by adenylosuccinate synthase: PgNI_00105.
Step 2: N6-(1,2-Dicarboxyethyl)-AMP => AMP. N6-(1,2-Dicarboxyethyl)-AMP <=> Fumarate + AMP (R01083, EC 4.3.2.2). Catalysed by adenylosuccinate lyase: PgNI_00353.
Step 3: AMP => ADP. ATP + AMP <=> 2 ADP (R00127, EC 2.7.4.3). Catalysed by adenylate kinase: PgNI_08185; adenylate kinase: PgNI_06003. Alternatively: Nucleoside triphosphate + AMP <=> NDP + ADP (R00333, EC 2.7.4.10). Catalysed by nucleoside-triphosphate--adenylate kinase: PgNI_00310.
Step 4: ADP => ATP. ATP + NDP <=> ADP + Nucleoside triphosphate (R00331, EC 2.7.4.6). Catalysed by nucleoside-diphosphate kinase: PgNI_02800.

Pyrimidine ribonucleotide biosynthesis, UMP => UDP/UTP,CDP/CTP (module M00052, complete in this genome):
Step 1: UMP <=> UDP. ATP + UMP <=> ADP + UDP (R00158, EC 2.7.4.14). Catalysed by UMP-CMP kinase: PgNI_03905.
Step 2: UDP <=> UTP. ATP + UDP <=> ADP + UTP (R00156, EC 2.7.4.6). Catalysed by nucleoside-diphosphate kinase: PgNI_02800.
Step 3: UTP => CTP. ATP + UTP + Ammonia <=> ADP + Orthophosphate + CTP (R00571, EC 6.3.4.2). Catalysed by CTP synthase: PgNI_01980. Alternatively: ATP + UTP + L-Glutamine + H2O <=> ADP + Orthophosphate + CTP + L-Glutamate (R00573, EC 6.3.4.2). Catalysed by CTP synthase: PgNI_01980.
Step 4: CTP <=> CDP. ATP + CDP <=> ADP + CTP (R00570, EC 2.7.4.6). Catalysed by nucleoside-diphosphate kinase: PgNI_02800.

C1-unit interconversion, eukaryotes (module M00141, complete in this genome):
Step 1: Tetrahydrofolate => 5,10-Methylenetetrahydrofolate. 5,10-Methylenetetrahydrofolate + Glycine + H2O <=> Tetrahydrofolate + L-Serine (R00945, EC 2.1.2.1). Catalysed by glycine hydroxymethyltransferase: PgNI_02913, PgNI_08348.
Step 2: 5,10-Methylenetetrahydrofolate <=> 5,10-Methenyltetrahydrofolate. 5,10-Methylenetetrahydrofolate + NADP+ <=> 5,10-Methenyltetrahydrofolate + NADPH (R01220, EC 1.5.1.5). Catalysed by methylenetetrahydrofolate dehydrogenase (NADP+) / methenyltetrahydrofolate cyclohydrolase / formyltetrahydrofolate synthetase: PgNI_08232.
Step 3: 5,10-Methenyltetrahydrofolate <=> 10-Formyltetrahydrofolate. 5,10-Methenyltetrahydrofolate + H2O <=> 10-Formyltetrahydrofolate + H+ (R01655, EC 3.5.4.9). Catalysed by methylenetetrahydrofolate dehydrogenase (NADP+) / methenyltetrahydrofolate cyclohydrolase / formyltetrahydrofolate synthetase: PgNI_08232.
Step 4: 10-Formyltetrahydrofolate => Tetrahydrofolate. Tetrahydrofolate + Formate + ATP <=> ADP + Orthophosphate + 10-Formyltetrahydrofolate (R00943, EC 6.3.4.3). Catalysed by methylenetetrahydrofolate dehydrogenase (NADP+) / methenyltetrahydrofolate cyclohydrolase / formyltetrahydrofolate synthetase: PgNI_08232.

Glutathione biosynthesis, glutamate => glutathione (module M00118, complete in this genome):
Step 1: L-Glutamate => gamma-L-Glutamyl-L-cysteine. ATP + L-Glutamate + L-Cysteine <=> ADP + Orthophosphate + gamma-L-Glutamyl-L-cysteine (R00894, EC 6.3.2.2). Catalysed by glutamate---cysteine ligase catalytic subunit: PgNI_07747; glutamate---cysteine ligase regulatory subunit: PgNI_04277.
Step 2: gamma-L-Glutamyl-L-cysteine => Glutathione. ATP + gamma-L-Glutamyl-L-cysteine + Glycine <=> ADP + Orthophosphate + Glutathione (R00497, EC 6.3.2.3). Catalysed by glutathione synthase: PgNI_00863.

Lipoic acid biosynthesis, eukaryotes, octanoyl-ACP => dihydrolipoyl-H (module M00882, complete in this genome):
Step 1: Octanoyl-[acp] => [Glycine cleavage system H]-N6-octanoyl-L-lysine. Octanoyl-[acp] + Glycine cleavage system H <=> [Glycine cleavage system H]-N6-octanoyl-L-lysine + Acyl-carrier protein (R12428, EC 2.3.1.181). Catalysed by lipoyl(octanoyl) transferase 2: PgNI_11955.
Step 2: [Glycine cleavage system H]-N6-octanoyl-L-lysine => Dihydrolipoylprotein. [Glycine cleavage system H]-N6-octanoyl-L-lysine + [Fe-S] cluster scaffold protein carrying a [4Fe-4S]2+ cluster + 2 S-Adenosyl-L-methionine + 2 Reduced [2Fe-2S] ferredoxin + 8 H+ <=> Dihydrolipoylprotein + [Fe-S] cluster scaffold protein + 2 Hydrogen sulfide + 4 Fe2+ + 2 L-Methionine + 2 5'-Deoxyadenosine + 2 Oxidized [2Fe-2S] ferredoxin (R12424, EC 2.8.1.8). Catalysed by lipoyl synthase: PgNI_10717.

Heme biosynthesis, plants and bacteria, glutamate => heme (module M00121, partly present):
Step 1: L-Glutamate => L-Glutamyl-tRNA(Glu). tRNA(Glu) + L-Glutamate + ATP <=> L-Glutamyl-tRNA(Glu) + Diphosphate + AMP (R05578, EC 6.1.1.17). Catalysed by glutamyl-tRNA synthetase: PgNI_01932, PgNI_09442.
Step 2: L-Glutamyl-tRNA(Glu) => (S)-4-Amino-5-oxopentanoate. Reaction R04109. No gene is listed for this step.
Step 3: (S)-4-Amino-5-oxopentanoate => 5-Aminolevulinate. 5-Aminolevulinate <=> (S)-4-Amino-5-oxopentanoate (R02272, EC 5.4.3.8). Catalysed by glutamate-1-semialdehyde 2,1-aminomutase: PgNI_01824.
Step 4: 5-Aminolevulinate => Porphobilinogen. Reaction R00036 (PgNI_06391), as in step 2 of module M00868.
Step 5: Porphobilinogen => Hydroxymethylbilane. Reaction R00084 (PgNI_01465), as in step 3 of module M00868.
Step 6: Hydroxymethylbilane => Uroporphyrinogen III. Reaction R03165 (PgNI_01617), as in step 4 of module M00868.
Step 7: Uroporphyrinogen III => Coproporphyrinogen III. Reaction R03197 (PgNI_03871), as in step 5 of module M00868.
Step 8: Coproporphyrinogen III => Protoporphyrinogen IX. Reaction R03220 (PgNI_08181), as in step 6 of module M00868.
Step 9: Protoporphyrinogen IX => Protoporphyrin. Reaction R03222 (PgNI_06333), as in step 7 of module M00868.
Step 10: Protoporphyrin => Heme. Reaction R00310 (PgNI_03988), as in step 8 of module M00868.

Riboflavin biosynthesis, fungi, GTP => riboflavin/FMN/FAD (module M00911, partly present):
Step 1: GTP => 2,5-Diamino-6-(5-phospho-D-ribosylamino)pyrimidin-4(3H)-one. GTP + 4 H2O <=> Formate + 2,5-Diamino-6-(5-phospho-D-ribosylamino)pyrimidin-4(3H)-one + 2 Orthophosphate (R00425, EC 3.5.4.25). Catalysed by GTP cyclohydrolase II: PgNI_00103.
Step 2: 2,5-Diamino-6-(5-phospho-D-ribosylamino)pyrimidin-4(3H)-one => 2,5-Diamino-6-(5-phospho-D-ribitylamino)pyrimidin-4(3H)-one. 2,5-Diamino-6-(5-phospho-D-ribosylamino)pyrimidin-4(3H)-one + NADH + H+ <=> 2,5-Diamino-6-(5-phospho-D-ribitylamino)pyrimidin-4(3H)-one + NAD+ (R09375, EC 1.1.1.302). Catalysed by 2,5-diamino-6-(ribosylamino)-4(3H)-pyrimidinone 5'-phosphate reductase: PgNI_06721. Alternatively: 2,5-Diamino-6-(5-phospho-D-ribosylamino)pyrimidin-4(3H)-one + NADPH + H+ <=> 2,5-Diamino-6-(5-phospho-D-ribitylamino)pyrimidin-4(3H)-one + NADP+ (R09376, EC 1.1.1.302). Catalysed by 2,5-diamino-6-(ribosylamino)-4(3H)-pyrimidinone 5'-phosphate reductase: PgNI_06721.
Step 3: 2,5-Diamino-6-(5-phospho-D-ribitylamino)pyrimidin-4(3H)-one => 5-Amino-6-(5'-phospho-D-ribitylamino)uracil. Reaction R09377. No gene is listed for this step.
Step 4: 5-Amino-6-(5'-phospho-D-ribitylamino)uracil => 5-Amino-6-(1-D-ribitylamino)uracil. Reaction R07280. No gene is listed for this step.
Step 5: New starting compound: D-Ribulose 5-phosphate => L-3,4-Dihydroxybutan-2-one 4-phosphate. D-Ribulose 5-phosphate <=> L-3,4-Dihydroxybutan-2-one 4-phosphate + Formate (R07281, EC 4.1.99.12). Catalysed by 3,4-dihydroxy 2-butanone 4-phosphate synthase: PgNI_08194.
Step 6: 5-Amino-6-(1-D-ribitylamino)uracil + L-3,4-Dihydroxybutan-2-one 4-phosphate => 6,7-Dimethyl-8-(D-ribityl)lumazine. 5-Amino-6-(1-D-ribitylamino)uracil + L-3,4-Dihydroxybutan-2-one 4-phosphate <=> 6,7-Dimethyl-8-(D-ribityl)lumazine + 2 H2O + Orthophosphate (R04457, EC 2.5.1.78). Catalysed by 6,7-dimethyl-8-ribityllumazine synthase: PgNI_02938.
Step 7: 6,7-Dimethyl-8-(D-ribityl)lumazine => Riboflavin. 2 6,7-Dimethyl-8-(D-ribityl)lumazine <=> Riboflavin + 5-Amino-6-(1-D-ribitylamino)uracil (R00066, EC 2.5.1.9). Catalysed by riboflavin synthase: PgNI_04814.
Step 8: Riboflavin => FMN. ATP + Riboflavin <=> ADP + FMN (R00549, EC 2.7.1.26). Catalysed by riboflavin kinase: PgNI_00933.
Step 9: FMN => FAD. ATP + FMN <=> Diphosphate + FAD (R00161, EC 2.7.7.2). Catalysed by FAD synthetase: PgNI_03532.

Siroheme biosynthesis, glutamyl-tRNA => siroheme (module M00846, partly present):
Step 1: L-Glutamyl-tRNA(Glu) => (S)-4-Amino-5-oxopentanoate. Reaction R04109. No gene is listed for this step.
Step 2: (S)-4-Amino-5-oxopentanoate => 5-Aminolevulinate. Reaction R02272 (PgNI_01824), as in step 3 of module M00121.
Step 3: 5-Aminolevulinate => Porphobilinogen. Reaction R00036 (PgNI_06391), as in step 2 of module M00868.
Step 4: Porphobilinogen => Hydroxymethylbilane. Reaction R00084 (PgNI_01465), as in step 3 of module M00868.
Step 5: Hydroxymethylbilane => Uroporphyrinogen III. Reaction R03165 (PgNI_01617), as in step 4 of module M00868.
Step 6: Uroporphyrinogen III => Precorrin 2. 2 S-Adenosyl-L-methionine + Uroporphyrinogen III <=> 2 S-Adenosyl-L-homocysteine + Precorrin 2 (R03194, EC 2.1.1.107). Catalysed by uroporphyrin-III C-methyltransferase: PgNI_10153.
Step 7: Precorrin 2 => Sirohydrochlorin. Precorrin 2 + NAD+ <=> Sirohydrochlorin + NADH + H+ (R03947, EC 1.3.1.76). Catalysed by precorrin-2 dehydrogenase / sirohydrochlorin ferrochelatase: PgNI_12405.
Step 8: Sirohydrochlorin => Siroheme. Siroheme + 2 H+ <=> Fe2+ + Sirohydrochlorin (R02864, EC 4.99.1.4). Catalysed by precorrin-2 dehydrogenase / sirohydrochlorin ferrochelatase: PgNI_12405.

Heme biosynthesis, bacteria, glutamyl-tRNA => coproporphyrin III => heme (module M00926, partly present):
Step 1: L-Glutamyl-tRNA(Glu) => (S)-4-Amino-5-oxopentanoate. Reaction R04109. No gene is listed for this step.
Step 2: (S)-4-Amino-5-oxopentanoate => 5-Aminolevulinate. Reaction R02272 (PgNI_01824), as in step 3 of module M00121.
Step 3: 5-Aminolevulinate => Porphobilinogen. Reaction R00036 (PgNI_06391), as in step 2 of module M00868.
Step 4: Porphobilinogen => Hydroxymethylbilane. Reaction R00084 (PgNI_01465), as in step 3 of module M00868.
Step 5: Hydroxymethylbilane => Uroporphyrinogen III. Reaction R03165 (PgNI_01617), as in step 4 of module M00868.
Step 6: Uroporphyrinogen III => Coproporphyrinogen III. Reaction R03197 (PgNI_03871), as in step 5 of module M00868.
Step 7: Coproporphyrinogen III => Coproporphyrin III. Coproporphyrinogen III + 3 Oxygen <=> Coproporphyrin III + 3 Hydrogen peroxide (R04178, EC 1.3.3.15). Catalysed by protoporphyrinogen/coproporphyrinogen III oxidase: PgNI_06333.
Step 8: Coproporphyrin III => Fe-coproporphyrin III. Fe-coproporphyrin III + 2 H+ <=> Coproporphyrin III + Fe2+ (R11329, EC 4.99.1.9). Catalysed by protoporphyrin/coproporphyrin ferrochelatase: PgNI_03988.
Step 9: Fe-coproporphyrin III => Heme. Reaction R11522. No gene is listed for this step.

Ubiquinone biosynthesis, eukaryotes, 4-hydroxybenzoate + polyprenyl-PP => ubiquinone (module M00128, partly present):
Step 1: 4-Hydroxybenzoate + all-trans-Polyprenyl diphosphate => 4-Hydroxy-3-polyprenylbenzoate. all-trans-Polyprenyl diphosphate + 4-Hydroxybenzoate <=> 4-Hydroxy-3-polyprenylbenzoate + Diphosphate (R05000, EC 2.5.1.39). Catalysed by 4-hydroxybenzoate polyprenyltransferase: PgNI_08175, PgNI_10026.
Step 2: 4-Hydroxy-3-polyprenylbenzoate => 3,4-Dihydroxy-5-polyprenylbenzoate. Reaction R08770. No gene is listed for this step.
Step 3: 3,4-Dihydroxy-5-polyprenylbenzoate => 3-Methoxy-4-hydroxy-5-polyprenylbenzoate. 3,4-Dihydroxy-5-polyprenylbenzoate + S-Adenosyl-L-methionine <=> 3-Methoxy-4-hydroxy-5-polyprenylbenzoate + S-Adenosyl-L-homocysteine (R08771, EC 2.1.1.114). Catalysed by polyprenyldihydroxybenzoate methyltransferase / 3-demethylubiquinol 3-O-methyltransferase: PgNI_08196.
Step 4: 3-Methoxy-4-hydroxy-5-polyprenylbenzoate => 2-Polyprenyl-6-methoxyphenol. 3-Methoxy-4-hydroxy-5-polyprenylbenzoate <=> 2-Polyprenyl-6-methoxyphenol + CO2 (R08772, EC 4.1.1.130). Catalysed by 4-hydroxy-3-methoxy-5-polyprenylbenzoate decarboxylase: PgNI_10660, PgNI_12304.
Step 5: 2-Polyprenyl-6-methoxyphenol => 2-Methoxy-6-all-trans-polyprenyl-1,4-benzoquinol. Reaction R13426. No gene is listed for this step.
Step 6: 2-Methoxy-6-all-trans-polyprenyl-1,4-benzoquinol => 5-Methoxy-2-methyl-3-(all-trans-polyprenyl)benzene-1,4-diol. S-Adenosyl-L-methionine + 2-Methoxy-6-all-trans-polyprenyl-1,4-benzoquinol <=> S-Adenosyl-L-homocysteine + 5-Methoxy-2-methyl-3-(all-trans-polyprenyl)benzene-1,4-diol (R09737, EC 2.1.1.201). Catalysed by 2-methoxy-6-polyprenyl-1,4-benzoquinol methylase: PgNI_07108.
Step 7: 5-Methoxy-2-methyl-3-(all-trans-polyprenyl)benzene-1,4-diol => 2-Polyprenyl-3-methyl-6-methoxy-1,4-benzoquinone. Reaction R13456. No gene is listed for this step.
Step 8: 2-Polyprenyl-3-methyl-6-methoxy-1,4-benzoquinone => 2-Polyprenyl-3-methyl-5-hydroxy-6-methoxy-1,4-benzoquinone. 2-Polyprenyl-3-methyl-6-methoxy-1,4-benzoquinone + NADH + Oxygen <=> 2-Polyprenyl-3-methyl-5-hydroxy-6-methoxy-1,4-benzoquinone + NAD+ + H2O (R13408, EC 1.14.13.253). Catalysed by 3-demethoxyubiquinone 3-hydroxylase (NADH): PgNI_08291.
Step 9: 2-Polyprenyl-3-methyl-5-hydroxy-6-methoxy-1,4-benzoquinone => Ubiquinone. 2-Polyprenyl-3-methyl-5-hydroxy-6-methoxy-1,4-benzoquinone + S-Adenosyl-L-methionine <=> Ubiquinone + S-Adenosyl-L-homocysteine (R08781, EC 2.1.1.64). Catalysed by polyprenyldihydroxybenzoate methyltransferase / 3-demethylubiquinol 3-O-methyltransferase: PgNI_08196.

De novo pyrimidine biosynthesis, glutamine (+ PRPP) => UMP (module M00051, partly present):
Step 1: L-Glutamine => Carbamoyl phosphate. 2 ATP + L-Glutamine + HCO3- + H2O <=> 2 ADP + Orthophosphate + L-Glutamate + Carbamoyl phosphate (R00575, EC 6.3.5.5). Catalysed by carbamoyl-phosphate synthase large subunit: PgNI_03016; carbamoyl-phosphate synthase small subunit: PgNI_03753; carbamoyl-phosphate synthase / aspartate carbamoyltransferase: PgNI_03967.
Step 2: Carbamoyl phosphate => N-Carbamoyl-L-aspartate. Carbamoyl phosphate + L-Aspartate <=> Orthophosphate + N-Carbamoyl-L-aspartate (R01397, EC 2.1.3.2). Catalysed by carbamoyl-phosphate synthase / aspartate carbamoyltransferase: PgNI_03967.
Step 3: N-Carbamoyl-L-aspartate => (S)-Dihydroorotate. (S)-Dihydroorotate + H2O <=> N-Carbamoyl-L-aspartate (R01993, EC 3.5.2.3). Catalysed by dihydroorotase: PgNI_10760.
Step 4: (S)-Dihydroorotate => Orotate. (S)-Dihydroorotate + Fumarate <=> Orotate + Succinate (R01867, EC 1.3.98.1). Catalysed by dihydroorotate dehydrogenase (fumarate): PgNI_07690. Alternatively: (S)-Dihydroorotate + Quinone <=> Orotate + Hydroquinone (R01868, EC 1.3.5.2). Catalysed by dihydroorotate dehydrogenase: PgNI_07395.
Step 5: Orotate + 5-Phospho-alpha-D-ribose 1-diphosphate => Orotidine 5'-phosphate. Orotidine 5'-phosphate + Diphosphate <=> Orotate + 5-Phospho-alpha-D-ribose 1-diphosphate (R01870, EC 2.4.2.10). Catalysed by orotate phosphoribosyltransferase: PgNI_07541.
Step 6: Orotidine 5'-phosphate => UMP. Reaction R00965. No gene is listed for this step.

Thiamine biosynthesis, pyridoxal-5P => TMP/thiamine/TPP (module M00898, partly present):
Step 1: Glycine + NAD+ => ADP-5-ethyl-4-methylthiazole-2-carboxylate. NAD+ + Glycine + [Protein]-L-cysteine <=> ADP-5-ethyl-4-methylthiazole-2-carboxylate + Nicotinamide + [Protein]-dehydroalanine + 3 H2O (R10685, EC 2.4.2.60). Catalysed by cysteine-dependent adenosine diphosphate thiazole synthase: PgNI_10244.
Step 2: ADP-5-ethyl-4-methylthiazole-2-carboxylate => 2-(2-Carboxy-4-methylthiazol-5-yl)ethyl phosphate. Reaction R10711. No gene is listed for this step.
Step 3: New starting compound: Pyridoxal phosphate => 4-Amino-2-methyl-5-(phosphooxymethyl)pyrimidine. Reaction R10686. No gene is listed for this step.
Step 4: 4-Amino-2-methyl-5-(phosphooxymethyl)pyrimidine => 4-Amino-5-hydroxymethyl-2-methylpyrimidine diphosphate. ATP + 4-Amino-2-methyl-5-(phosphooxymethyl)pyrimidine <=> ADP + 4-Amino-5-hydroxymethyl-2-methylpyrimidine diphosphate (R04509, EC 2.7.4.7). Catalysed by hydroxymethylpyrimidine/phosphomethylpyrimidine kinase / thiaminase: PgNI_09432.
Step 5: 4-Amino-5-hydroxymethyl-2-methylpyrimidine diphosphate + 2-(2-Carboxy-4-methylthiazol-5-yl)ethyl phosphate => Thiamin monophosphate. 4-Amino-5-hydroxymethyl-2-methylpyrimidine diphosphate + 2-(2-Carboxy-4-methylthiazol-5-yl)ethyl phosphate <=> Thiamin monophosphate + Diphosphate + CO2 (R10712, EC 2.5.1.3). Catalysed by thiamine-phosphate diphosphorylase / hydroxyethylthiazole kinase: PgNI_00854.
Step 6: Thiamin monophosphate => Thiamine. Thiamin monophosphate + H2O <=> Thiamine + Orthophosphate (R02135, EC 3.1.3.1). Catalysed by alkaline phosphatase: PgNI_09306, PgNI_09418.
Step 7: Thiamine => Thiamin diphosphate. ATP + Thiamine <=> AMP + Thiamin diphosphate (R00619, EC 2.7.6.2). Catalysed by thiamine pyrophosphokinase: PgNI_11182.

Ascorbate biosynthesis, animals, glucose-1P => ascorbate (module M00129, partly present):
Step 1: D-Glucose 1-phosphate => UDP-glucose. UTP + D-Glucose 1-phosphate <=> Diphosphate + UDP-glucose (R00289, EC 2.7.7.9). Catalysed by UTP--glucose-1-phosphate uridylyltransferase: PgNI_03861.
Step 2: UDP-glucose => UDP-glucuronate. Reaction R00286. No gene is listed for this step.
Step 3: UDP-glucuronate => beta-D-Glucuronoside. Reaction R01383. No gene is listed for this step.
Step 4: beta-D-Glucuronoside => D-Glucuronate. Reaction R01478. No gene is listed for this step.
Step 5: D-Glucuronate => L-Gulonate. L-Gulonate + NADP+ <=> D-Glucuronate + NADPH + H+ (R01481, EC 1.1.1.2). Catalysed by alcohol dehydrogenase (NADP+): PgNI_00905, PgNI_11799, PgNI_11830.
Step 6: L-Gulonate => L-Gulono-1,4-lactone. L-Gulono-1,4-lactone + H2O <=> L-Gulonate (R02933, EC 3.1.1.17). Catalysed by gluconolactonase: PgNI_01901, PgNI_07291.
Step 7: L-Gulono-1,4-lactone => Ascorbate. L-Gulono-1,4-lactone + Oxygen <=> L-xylo-Hexulonolactone + Hydrogen peroxide (R03184, EC 1.1.3.8). Catalysed by L-gulonolactone oxidase: PgNI_05562. Then: Ascorbate <=> L-xylo-Hexulonolactone (R00647). Non-enzymatic. Alternatively: L-Gulono-1,4-lactone + Oxygen <=> Ascorbate + Hydrogen peroxide (R10053, EC 1.1.3.8). Catalysed by L-gulonolactone oxidase: PgNI_05562.

Pantothenate biosynthesis, valine/L-aspartate => pantothenate (module M00119, partly present):
Step 1: L-Valine <=> 3-Methyl-2-oxobutanoic acid. L-Valine + 2-Oxoglutarate <=> 3-Methyl-2-oxobutanoic acid + L-Glutamate (R01214, EC 2.6.1.42). Catalysed by branched-chain amino acid aminotransferase: PgNI_05198, PgNI_05300, PgNI_05642, PgNI_08319, PgNI_12586.
Step 2: 3-Methyl-2-oxobutanoic acid => 2-Dehydropantoate. 5,10-Methylenetetrahydrofolate + 3-Methyl-2-oxobutanoic acid + H2O <=> Tetrahydrofolate + 2-Dehydropantoate (R01226, EC 2.1.2.11). Catalysed by 3-methyl-2-oxobutanoate hydroxymethyltransferase: PgNI_08739.
Step 3: 2-Dehydropantoate => (R)-Pantoate. (R)-Pantoate + NADP+ <=> 2-Dehydropantoate + NADPH + H+ (R02472, EC 1.1.1.169). Catalysed by 2-dehydropantoate 2-reductase: PgNI_03867, PgNI_11272.
Step 4: New starting compound: L-Aspartate => beta-Alanine. Reaction R00489. No gene is listed for this step.
Step 5: (R)-Pantoate + beta-Alanine => Pantothenate. ATP + (R)-Pantoate + beta-Alanine <=> AMP + Diphosphate + Pantothenate (R02473, EC 6.3.2.1). Catalysed by pantoate--beta-alanine ligase: PgNI_03587.

Molybdenum cofactor biosynthesis, GTP => molybdenum cofactor (module M00880, partly present):
Step 1: GTP => (8S)-3',8-Cyclo-7,8-dihydroguanosine 5'-triphosphate. GTP + S-Adenosyl-L-methionine + Reduced acceptor <=> (8S)-3',8-Cyclo-7,8-dihydroguanosine 5'-triphosphate + 5'-Deoxyadenosine + L-Methionine + Acceptor (R09394, EC 4.1.99.22). Catalysed by GTP 3',8-cyclase: PgNI_04500.
Step 2: (8S)-3',8-Cyclo-7,8-dihydroguanosine 5'-triphosphate => Precursor Z. Reaction R11372. No gene is listed for this step.
Step 3: Precursor Z => Molybdopterin. Precursor Z + 2 Thiocarboxy-[sulfur-carrier protein] <=> Molybdopterin + 2 Sulfur-carrier protein (R09395, EC 2.8.1.12). Catalysed by molybdopterin synthase catalytic subunit: PgNI_10339.
Step 4: Molybdopterin => Adenylated molybdopterin. ATP + Molybdopterin <=> Diphosphate + Adenylated molybdopterin (R09726, EC 2.7.7.75). Catalysed by gephyrin: PgNI_01763.
Step 5: Adenylated molybdopterin => Molybdoenzyme molybdenum cofactor. Adenylated molybdopterin + Molybdate <=> Molybdoenzyme molybdenum cofactor + AMP + H2O (R09735, EC 2.10.1.1). Catalysed by gephyrin: PgNI_01763.

Further reactions:
- Malonyl-[acp] methyl ester => 3-Ketoglutaryl-[acp] methyl ester. Malonyl-[acp] methyl ester + Malonyl-[acyl-carrier protein] <=> 3-Ketoglutaryl-[acp] methyl ester + CO2 + Acyl-carrier protein (R10115, EC 2.3.1.179). Catalysed by 3-oxoacyl-[acyl-carrier-protein] synthase II: PgNI_04593.
- 3-Ketoglutaryl-[acp] methyl ester => 3-Hydroxyglutaryl-[acp] methyl ester. 3-Ketoglutaryl-[acp] methyl ester + NADPH + H+ <=> 3-Hydroxyglutaryl-[acp] methyl ester + NADP+ (R10116, EC 1.1.1.100). Catalysed by 3-oxoacyl-[acyl-carrier protein] reductase: PgNI_05716, PgNI_07636, PgNI_11867.
- Glutaryl-[acp] methyl ester => 3-Ketopimeloyl-[acp] methyl ester. Glutaryl-[acp] methyl ester + Malonyl-[acyl-carrier protein] <=> 3-Ketopimeloyl-[acp] methyl ester + CO2 + Acyl-carrier protein (R10119, EC 2.3.1.179). Catalysed by 3-oxoacyl-[acyl-carrier-protein] synthase II: PgNI_04593.
- 3-Ketopimeloyl-[acp] methyl ester => 3-Hydroxypimeloyl-[acp] methyl ester. 3-Ketopimeloyl-[acp] methyl ester + NADPH + H+ <=> 3-Hydroxypimeloyl-[acp] methyl ester + NADP+ (R10120, EC 1.1.1.100). Catalysed by 3-oxoacyl-[acyl-carrier protein] reductase: PgNI_05716, PgNI_07636, PgNI_11867.
- 5-Methoxy-2-methyl-3-(all-trans-polyprenyl)benzene-1,4-diol => 3-Demethylubiquinol. 5-Methoxy-2-methyl-3-(all-trans-polyprenyl)benzene-1,4-diol + Reduced acceptor + Oxygen <=> 3-Demethylubiquinol + Acceptor + H2O (R12067, EC 1.14.99.60). Catalysed by 3-demethoxyubiquinol 3-hydroxylase: PgNI_08291.
- D-Fructose 6-phosphate => D-Mannose 6-phosphate. D-Mannose 6-phosphate <=> D-Fructose 6-phosphate (R00772, EC 5.3.1.8). Catalysed by mannose-6-phosphate isomerase: PgNI_00089.
- D-Mannose 6-phosphate <=> D-Mannose 1-phosphate (R01818, EC 5.4.2.8). Catalysed by phosphomannomutase: PgNI_03857.
- D-Mannose 1-phosphate => GDP-mannose. GTP + D-Mannose 1-phosphate <=> Diphosphate + GDP-mannose (R00885, EC 2.7.7.13). Catalysed by mannose-1-phosphate guanylyltransferase: PgNI_02335, PgNI_04211.
- 6-(Hydroxymethyl)-7,8-dihydropterin => Dihydropteroate. 6-(Hydroxymethyl)-7,8-dihydropterin + 4-Aminobenzoate <=> Dihydropteroate + H2O (R03066, EC 2.5.1.15). Catalysed by 2-amino-4-hydroxy-6-hydroxymethyldihydropteridine diphosphokinase / dihydropteroate synthase: PgNI_04036.
- 6-Hydroxymethyl-7,8-dihydropterin diphosphate => Dihydropteroate. 6-Hydroxymethyl-7,8-dihydropterin diphosphate + 4-Aminobenzoate <=> Diphosphate + Dihydropteroate (R03067, EC 2.5.1.15). Catalysed by 2-amino-4-hydroxy-6-hydroxymethyldihydropteridine diphosphokinase / dihydropteroate synthase: PgNI_04036.
- Dihydropteroate => Dihydrofolate. ATP + Dihydropteroate + L-Glutamate <=> ADP + Orthophosphate + Dihydrofolate (R02237, EC 6.3.2.12, 6.3.2.17). Catalysed by folylpolyglutamate synthase: PgNI_04119, PgNI_04358, PgNI_12516; dihydrofolate synthase: PgNI_01883.
- Dihydrofolate <=> Tetrahydrofolate. Tetrahydrofolate + NAD+ <=> Dihydrofolate + NADH + H+ (R00936, EC 1.5.1.3). Catalysed by dihydrofolate reductase: PgNI_04592.
- Dihydrofolate <=> Tetrahydrofolate. Tetrahydrofolate + NADP+ <=> Dihydrofolate + NADPH + H+ (R00939, EC 1.5.1.3). Catalysed by dihydrofolate reductase: PgNI_04592.
- 2-Oxo-3-hydroxy-4-phosphobutanoate <=> O-Phospho-4-hydroxy-L-threonine. O-Phospho-4-hydroxy-L-threonine + 2-Oxoglutarate <=> 2-Oxo-3-hydroxy-4-phosphobutanoate + L-Glutamate (R05085, EC 2.6.1.52). Catalysed by phosphoserine aminotransferase: PgNI_06853.
- Pyridoxine phosphate => Pyridoxal phosphate. Pyridoxine phosphate + Oxygen <=> Hydrogen peroxide + Pyridoxal phosphate (R00278, EC 1.4.3.5). Catalysed by pyridoxamine 5'-phosphate oxidase: PgNI_01788, PgNI_03969.
- (R)-4'-Phosphopantothenoyl-L-cysteine => Pantetheine 4'-phosphate. (R)-4'-Phosphopantothenoyl-L-cysteine <=> Pantetheine 4'-phosphate + CO2 (R03269, EC 4.1.1.36). Catalysed by phosphopantothenoylcysteine decarboxylase: PgNI_01591.
- D-4'-Phosphopantothenate => (R)-4'-Phosphopantothenoyl-L-cysteine. ATP + D-4'-Phosphopantothenate + L-Cysteine <=> AMP + Diphosphate + (R)-4'-Phosphopantothenoyl-L-cysteine (R04230, EC 6.3.2.51). Catalysed by phosphopantothenate---cysteine ligase (ATP): PgNI_10677.
- Dephospho-CoA => CoA. ATP + Dephospho-CoA <=> ADP + CoA (R00130, EC 2.7.1.24). Catalysed by dephospho-CoA kinase: PgNI_04522.
- 3-Aminopropanal => beta-Alanine. 3-Aminopropanal + NAD+ + H2O <=> beta-Alanine + NADH + H+ (R00904, EC 1.2.1.3). Catalysed by aldehyde dehydrogenase (NAD+): PgNI_00985, PgNI_01295, PgNI_07035, PgNI_08575, PgNI_09206.
- [Lipoyl-carrier protein E2]-N6-octanoyl-L-lysine => Enzyme N6-(dihydrolipoyl)lysine. [Lipoyl-carrier protein E2]-N6-octanoyl-L-lysine + [Fe-S] cluster scaffold protein carrying a [4Fe-4S]2+ cluster + 2 S-Adenosyl-L-methionine + 2 Reduced [2Fe-2S] ferredoxin + 8 H+ <=> Enzyme N6-(dihydrolipoyl)lysine + [Fe-S] cluster scaffold protein + 2 Hydrogen sulfide + 4 Fe2+ + 2 L-Methionine + 2 5'-Deoxyadenosine + 2 Oxidized [2Fe-2S] ferredoxin (R12423, EC 2.8.1.8). Catalysed by lipoyl synthase: PgNI_10717.
- D-Ribose 5-phosphate + D-Glyceraldehyde 3-phosphate + L-Glutamine => Pyridoxal phosphate. D-Ribose 5-phosphate + D-Glyceraldehyde 3-phosphate + L-Glutamine <=> Pyridoxal phosphate + L-Glutamate + 3 H2O + Orthophosphate (R10089, EC 4.3.3.6). Catalysed by pyridoxal 5'-phosphate synthase pdxS subunit: PgNI_01906; pyridoxal 5'-phosphate synthase pdxT subunit: PgNI_01904.
- 7,8-Dihydroneopterin 3'-triphosphate => 7,8-Dihydroneopterin. 7,8-Dihydroneopterin 3'-triphosphate + 3 H2O <=> 7,8-Dihydroneopterin + 3 Orthophosphate (R04620, EC 3.1.3.1). Catalysed by alkaline phosphatase: PgNI_09306, PgNI_09418; alkaline phosphatase D: PgNI_02398, PgNI_10114, PgNI_11864.
- Chorismate => 4-Amino-4-deoxychorismate. Chorismate + L-Glutamine <=> 4-Amino-4-deoxychorismate + L-Glutamate (R01716, EC 2.6.1.85). Catalysed by para-aminobenzoate synthetase: PgNI_06857.
- 4-Amino-4-deoxychorismate => 4-Aminobenzoate. 4-Amino-4-deoxychorismate <=> 4-Aminobenzoate + Pyruvate (R05553, EC 4.1.3.38). Catalysed by 4-amino-4-deoxychorismate lyase: PgNI_01584, PgNI_08265.
- Phylloquinone => Phylloquinol. Phylloquinone + NADH + H+ <=> Phylloquinol + NAD+ (R03816, EC 1.6.5.2). Catalysed by NAD(P)H dehydrogenase (quinone): PgNI_03929.
- Heme => Heme O. Heme + H2O + trans,trans-Farnesyl diphosphate <=> Heme O + Diphosphate (R07411, EC 2.5.1.141). Catalysed by heme o synthase: PgNI_02343.
- Heme O => Heme A. Heme O + H2O + 2 Acceptor <=> Heme A + 2 Reduced acceptor (R07412, EC 1.17.99.9). Catalysed by heme a synthase: PgNI_01344.
- GTP => 7,8-Dihydroneopterin 3'-triphosphate. GTP + H2O <=> 7,8-Dihydroneopterin 3'-triphosphate + Formate (R00424, EC 3.5.4.16). Catalysed by GTP cyclohydrolase IA: PgNI_01260, PgNI_01497.
- 4-Methyl-5-(2-phosphooxyethyl)thiazole + 4-Amino-5-hydroxymethyl-2-methylpyrimidine diphosphate => Thiamin monophosphate. 4-Amino-5-hydroxymethyl-2-methylpyrimidine diphosphate + 4-Methyl-5-(2-phosphooxyethyl)thiazole <=> Diphosphate + Thiamin monophosphate (R03223, EC 2.5.1.3). Catalysed by thiamine-phosphate diphosphorylase / hydroxyethylthiazole kinase: PgNI_00854.
- Menaquinone => Menaquinol. Menaquinone + H+ + NADH <=> Menaquinol + NAD+ (R02964, EC 1.6.5.2). Catalysed by NAD(P)H dehydrogenase (quinone): PgNI_03929.
- NAD+ => NADP+. ATP + NAD+ <=> ADP + NADP+ (R00104, EC 2.7.1.23). Catalysed by NAD+ kinase: PgNI_03411, PgNI_06345.
- Dihydrofolate <=> Folate. Dihydrofolate + NAD+ <=> Folate + NADH + H+ (R02235, EC 1.5.1.3). Catalysed by dihydrofolate reductase: PgNI_04592.
- Folate => Tetrahydrofolate. Tetrahydrofolate + 2 NAD+ <=> Folate + 2 NADH + 2 H+ (R00937, EC 1.5.1.3). Catalysed by dihydrofolate reductase: PgNI_04592.
- Tetrahydrofolate <=> THF-L-glutamate. ATP + Tetrahydrofolate + L-Glutamate <=> ADP + Orthophosphate + THF-L-glutamate (R00942, EC 6.3.2.17). Catalysed by folylpolyglutamate synthase: PgNI_04119, PgNI_04358, PgNI_12516.
- Folate => Tetrahydrofolate. Tetrahydrofolate + 2 NADP+ <=> Folate + 2 NADPH + 2 H+ (R00940, EC 1.5.1.3). Catalysed by dihydrofolate reductase: PgNI_04592.
- Dihydrofolate <=> Folate. Dihydrofolate + NADP+ <=> Folate + NADPH + H+ (R02236, EC 1.5.1.3). Catalysed by dihydrofolate reductase: PgNI_04592.
- Thiamine => 5-(2-Hydroxyethyl)-4-methylthiazole + 4-Amino-5-hydroxymethyl-2-methylpyrimidine. Thiamine + H2O <=> 4-Amino-5-hydroxymethyl-2-methylpyrimidine + 5-(2-Hydroxyethyl)-4-methylthiazole + H+ (R02133, EC 3.5.99.2). Catalysed by hydroxymethylpyrimidine/phosphomethylpyrimidine kinase / thiaminase: PgNI_09432.
- 4-Amino-5-hydroxymethyl-2-methylpyrimidine => 4-Amino-2-methyl-5-(phosphooxymethyl)pyrimidine. ATP + 4-Amino-5-hydroxymethyl-2-methylpyrimidine <=> ADP + 4-Amino-2-methyl-5-(phosphooxymethyl)pyrimidine (R03471, EC 2.7.1.49). Catalysed by hydroxymethylpyrimidine/phosphomethylpyrimidine kinase / thiaminase: PgNI_09432.
- 5-(2-Hydroxyethyl)-4-methylthiazole => 4-Methyl-5-(2-phosphooxyethyl)thiazole. ATP + 5-(2-Hydroxyethyl)-4-methylthiazole <=> ADP + 4-Methyl-5-(2-phosphooxyethyl)thiazole (R04448, EC 2.7.1.50). Catalysed by thiamine-phosphate diphosphorylase / hydroxyethylthiazole kinase: PgNI_00854.
- Enzyme N6-(dihydrolipoyl)lysine <=> Enzyme N6-(lipoyl)lysine. Enzyme N6-(dihydrolipoyl)lysine + NAD+ <=> Enzyme N6-(lipoyl)lysine + NADH + H+ (R07618, EC 1.8.1.4). Catalysed by dihydrolipoyl dehydrogenase: PgNI_00447.
- Pyridoxal <=> Pyridoxal phosphate. ATP + Pyridoxal <=> ADP + Pyridoxal phosphate (R00174, EC 2.7.1.35). Catalysed by pyridoxine kinase: PgNI_08826.
- L-Methionine => S-Adenosyl-L-methionine. Orthophosphate + Diphosphate + S-Adenosyl-L-methionine <=> ATP + L-Methionine + H2O (R00177, EC 2.5.1.6). Catalysed by S-adenosylmethionine synthetase: PgNI_08958.
- Pyridoxine <=> Pyridoxine phosphate. ATP + Pyridoxine <=> ADP + Pyridoxine phosphate (R01909, EC 2.7.1.35). Catalysed by pyridoxine kinase: PgNI_08826.
- 3-(4-Hydroxyphenyl)pyruvate => Homogentisate. 3-(4-Hydroxyphenyl)pyruvate + Oxygen <=> Homogentisate + CO2 (R02521, EC 1.13.11.27). Catalysed by 4-hydroxyphenylpyruvate dioxygenase: PgNI_05754.
- L-Cysteine => [Enzyme]-S-sulfanylcysteine. [Enzyme]-cysteine + L-Cysteine <=> [Enzyme]-S-sulfanylcysteine + L-Alanine (R07460, EC 2.8.1.7). Catalysed by cysteine desulfurase: PgNI_08532.
- Octanoic acid => [Lipoyl-carrier protein E2]-N6-octanoyl-L-lysine. ATP + Octanoic acid + Lipoyl-carrier protein E2 <=> [Lipoyl-carrier protein E2]-N6-octanoyl-L-lysine + AMP + Diphosphate (R12429, EC 6.3.1.20). Catalysed by lipoate---protein ligase: PgNI_00784.
- 7,8-Dihydrobiopterin => Tetrahydrobiopterin. Tetrahydrobiopterin + NADP+ <=> 7,8-Dihydrobiopterin + NADPH + H+ (R11765, EC 1.5.1.3). Catalysed by dihydrofolate reductase: PgNI_04592.
- THF-polyglutamate <=> THF-polyglutamate. ATP + THF-polyglutamate(n) + L-Glutamate <=> ADP + Orthophosphate + THF-polyglutamate(n+1) (R04241, EC 6.3.2.17). Catalysed by folylpolyglutamate synthase: PgNI_04119, PgNI_04358, PgNI_12516.

Modules complete in this genome:
- Adenine ribonucleotide biosynthesis, IMP => ADP,ATP (M00049)
- Pyrimidine ribonucleotide biosynthesis, UMP => UDP/UTP,CDP/CTP (M00052)
- C1-unit interconversion, eukaryotes (M00141)
- Glutathione biosynthesis, glutamate => glutathione (M00118)
- Heme biosynthesis, animals and fungi, glycine => heme (M00868)
- Lipoic acid biosynthesis, eukaryotes, octanoyl-ACP => dihydrolipoyl-H (M00882)
- NAD biosynthesis, tryptophan => quinolinate => NAD (M00912)
- Pyridoxal phosphate biosynthesis, R5P + glyceraldehyde-3P + glutamine => pyridoxal-P (M00916)
